# Chloroalkane and chloroalkene degradation - Streptococcus pneumoniae SPN034183 (serotype 3)
KEGG pathway spnu00625
Organism: Streptococcus pneumoniae SPN034183 (serotype 3) (Prokaryotes > Bacteria > Bacilli > Streptococcus)
The steps and any description are KEGG's general ones. This genome's genes are matched to them by orthology.
Class: Metabolism > Xenobiotics biodegradation and metabolism

Reactions:
* trans-3-Chloro-2-propene-1-ol => trans-3-Chloroallyl aldehyde. trans-3-Chloro-2-propene-1-ol + NAD+ <=> trans-3-Chloroallyl aldehyde + NADH + H+ (R05233, EC 1.1.1.1). Catalysed by acetaldehyde dehydrogenase / alcohol dehydrogenase: adhE (SPN034183_17870); alcohol dehydrogenase, propanol-preferring: adhP (SPN034183_03090).
* cis-3-Chloro-2-propene-1-ol => cis-3-Chloroallyl aldehyde. cis-3-Chloro-2-propene-1-ol + NAD+ <=> cis-3-Chloroallyl aldehyde + NADH + H+ (R05234, EC 1.1.1.1). Catalysed by acetaldehyde dehydrogenase / alcohol dehydrogenase: adhE; alcohol dehydrogenase, propanol-preferring: adhP.
